Cardiolipin Biosynthesis CL(i-13:0/i-19:0/i-24:0/a-17:0) (SMP0059487, PW060426)

Organism: Homo sapiens
Category: Disease

Steps:
1. NADH + Dihydroxyacetone phosphate + Hydrogen Ion => NAD + Glycerol 3-phosphate; catalyst: Glycerol-3-phosphate dehydrogenase [NAD(+)], cytoplasmic (GPD1)
2. Isotridecanoyl-CoA + Glycerol 3-phosphate => Coenzyme A + LPA(i-13:0/0:0); catalyst: Glycerol-3-phosphate acyltransferase 1, mitochondrial (GPAM)
3. LPA(i-13:0/0:0) + Isononadecanoyl-CoA => Coenzyme A + PA(i-13:0/i-19:0); catalyst: 1-acyl-sn-glycerol-3-phosphate acyltransferase epsilon (AGPAT5)
4. Cytidine triphosphate + PA(i-13:0/i-19:0) => CDP-DG(i-13:0/i-19:0) + Pyrophosphate; catalyst: Phosphatidate cytidylyltransferase 2 (CDS2); EC 2.7.7.41
5. CDP-DG(i-13:0/i-19:0) + Glycerol 3-phosphate => PGP(i-13:0/i-19:0) + Cytidine monophosphate; catalyst: CDP-diacylglycerol--glycerol-3-phosphate 3-phosphatidyltransferase, mitochondrial (PGS1); EC 2.7.8.5
6. PGP(i-13:0/i-19:0) + Water => PG(i-13:0/i-19:0) + Phosphate; catalyst: Phosphatidylglycerophosphatase and protein-tyrosine phosphatase 1 (PTPMT1)
7. CDP-DG(i-24:0/a-17:0) + PG(i-13:0/i-19:0) => Cytidine monophosphate + CL(i-13:0/i-19:0/i-24:0/a-17:0); catalyst: Cardiolipin synthase (CRLS1)

Linked pathways:
Glycolysis via Dihydroxyacetone phosphate

Proteins:
Phosphatidate cytidylyltransferase 2 (CDS2, O95674); Cardiolipin synthase (CRLS1, Q9UJA2); CDP-diacylglycerol--glycerol-3-phosphate 3-phosphatidyltransferase, mitochondrial (PGS1, Q32NB8); Glycerol-3-phosphate acyltransferase 1, mitochondrial (GPAM, Q9HCL2); Glycerol-3-phosphate dehydrogenase [NAD(+)], cytoplasmic (GPD1, P21695); Phosphatidylglycerophosphatase and protein-tyrosine phosphatase 1 (PTPMT1, Q8WUK0); 1-acyl-sn-glycerol-3-phosphate acyltransferase epsilon (AGPAT5, Q9NUQ2)

Metabolites:
CDP-DG(i-13:0/i-19:0); CDP-DG(i-24:0/a-17:0); CL(i-13:0/i-19:0/i-24:0/a-17:0); Coenzyme A; Cytidine monophosphate; Cytidine triphosphate; Dihydroxyacetone phosphate; Glycerol 3-phosphate; Hydrogen Ion; Isononadecanoyl-CoA; Isotridecanoyl-CoA; LPA(i-13:0/0:0); NAD; NADH; PA(i-13:0/i-19:0); PG(i-13:0/i-19:0); PGP(i-13:0/i-19:0); Phosphate; Pyrophosphate; Water

Description:
Cardiolipin (CL) is an important component of the inner mitochondrial membrane where it constitutes about 20% of the total lipid composition. It is essential for the optimal function of numerous enzymes that are involved in mitochondrial energy metabolism. (Wikipedia) Cardiolipin biosynthesis occurs mainly in the mitochondria, but there also exists an alternative synthesis route for CDP-diacylglycerol that takes place in the endoplasmic reticulum. This second route may supplement this pathway. All membrane-localized enzymes are coloured dark green in the image. First, dihydroxyacetone phosphate (or glycerone phosphate) from glycolysis is used by the cytosolic enzyme glycerol-3-phosphate dehydrogenase [NAD(+)] to synthesize sn-glycerol 3-phosphate. Second, the mitochondrial outer membrane enzyme glycerol-3-phosphate acyltransferase esterifies an acyl-group to the sn-1 position of sn-glycerol 3-phosphate to form 1-acyl-sn-glycerol 3-phosphate (lysophosphatidic acid or LPA). Third, the enzyme 1-acyl-sn-glycerol-3-phosphate acyltransferase converts LPA into phosphatidic acid (PA or 1,2-diacyl-sn-glycerol 3-phosphate) by esterifying an acyl-group to the sn-2 position of the glycerol backbone. PA is then transferred to the inner mitochondrial membrane to continue cardiolipin synthesis. Fourth, magnesium-dependent phosphatidate cytidylyltransferase catalyzes the conversion of PA into CDP-diacylglycerol. Fifth, CDP-diacylglycerol--glycerol-3-phosphate 3-phosphatidyltransferase synthesizes phosphatidylglycerophosphate (PGP). Sixth, phosphatidylglycerophosphatase and protein-tyrosine phosphatase dephosphorylates PGP to form phosphatidylglycerol (PG). Last, cardiolipin synthase catalyzes the synthesis of cardiolipin by transferring a phosphatidyl group from a second CDP-diacylglycerol to PG. It requires a divalent metal cation cofactor. Newly synthesized cardiolipins undergo remodeling, a process carried out by the enzyme tafazzin. A mutated tafazzin gene disrupts this post-synthetic remodeling and causes Barth syndrome (BTHS), an X-linked human disease (PMID: 16973164). BTHS patients seem to lack acyl specificity and consequently, many potential cardiolipin species can exist (PMID: 16226238).

References:
PMID 16678169, PMID 21173190, PMID 22409430, PMID 18238778, PMID 16460752, PMID 24549054, PMID 7772607, PMID 14702039, PMID 17974005